Pathway: Folate transport and metabolism - Brevibacterium sp. BDJS002
KEGG pathway breb04981
Organism: Brevibacterium sp. BDJS002 (Prokaryotes > Bacteria > Actinomycetota > Brevibacterium)
Projected from a reference pathway through KEGG orthologs, so not all of it need apply to this organism.
Only part of this genome's gene assignments is listed here.
Class: Organismal Systems > Digestive system

Genes:
mmuM (PGC08_04615): homocysteine S-methyltransferase [K00547; EC 2.1.1.10]
